pentosephosphatepathway(oxidativebranch) in an organism or community that the file does not name
Subsystem of PlantCoreMetabolism v1.3.0 (NAMlab/PlantEd), a genome-scale metabolic model of an organism or community that the file does not name. It holds 9 reactions.

1. GLU6PDEHYDROG-RXN:Glucose-6-phosphate 1-dehydrogenase (GLU6PDEHYDROG_RXN_p_root), EC 1.1.1.49
   NADP + GLC-6-P => H+ + NADPH + D-6-P-GLUCONO-DELTA-LACTONE  (plastid)

2. 6PGLUCONOLACT-RXN:NIL (6PGLUCONOLACT_RXN_p_root), EC 3.1.1.31
   H2O + D-6-P-GLUCONO-DELTA-LACTONE => CPD-2961 + H+  (plastid)

3. 6PGLUCONDEHYDROG-RXN:Phosphogluconate dehydrogenase (decarboxylating) (6PGLUCONDEHYDROG_RXN_p_root), EC 1.1.1.44
   NADP + CPD-2961 => RIBULOSE-5P + CARBON-DIOXIDE + NADPH  (plastid)

4. GLU6PDEHYDROG-RXN:Glucose-6-phosphate 1-dehydrogenase (GLU6PDEHYDROG_RXN_p_stem), EC 1.1.1.49
   NADP + GLC-6-P => H+ + NADPH + D-6-P-GLUCONO-DELTA-LACTONE  (plastid)

5. 6PGLUCONOLACT-RXN:NIL (6PGLUCONOLACT_RXN_p_stem), EC 3.1.1.31
   D-6-P-GLUCONO-DELTA-LACTONE + H2O => CPD-2961 + H+  (plastid)

6. 6PGLUCONDEHYDROG-RXN:Phosphogluconate dehydrogenase (decarboxylating) (6PGLUCONDEHYDROG_RXN_p_stem), EC 1.1.1.44
   NADP + CPD-2961 => RIBULOSE-5P + CARBON-DIOXIDE + NADPH  (plastid)

7. GLU6PDEHYDROG-RXN:Glucose-6-phosphate 1-dehydrogenase (GLU6PDEHYDROG_RXN_p_leaf), EC 1.1.1.49
   NADP + GLC-6-P => H+ + NADPH + D-6-P-GLUCONO-DELTA-LACTONE  (plastid)

8. 6PGLUCONOLACT-RXN:NIL (6PGLUCONOLACT_RXN_p_leaf), EC 3.1.1.31
   D-6-P-GLUCONO-DELTA-LACTONE + H2O => CPD-2961 + H+  (plastid)

9. 6PGLUCONDEHYDROG-RXN:Phosphogluconate dehydrogenase (decarboxylating) (6PGLUCONDEHYDROG_RXN_p_leaf), EC 1.1.1.44
   NADP + CPD-2961 => RIBULOSE-5P + CARBON-DIOXIDE + NADPH  (plastid)